Methionine and cysteine metabolism in Helicobacter pylori N6
Subsystem of AGORA2 Helicobacter pylori N6, a genome-scale metabolic model of Helicobacter pylori N6, version 2.01. It holds 13 reactions and 13 genes.
Reactions are grouped by the subsystem they have in other AGORA2 strains.

reaction | equation | compartment | EC | gene rule | PMID
MCPST: 3-Mercaptopyruvate Sulfurtransferase | hydrogen cyanide + 3-mercaptopyruvate -> H+ + Pyruvate + thiocyanate | cytoplasm | 2.8.1.2 | HPN6_RS06975 or WP_000376964.1 or WP_001155642.1 | -
METSOXR1r: L-methionine-S-oxide reductase, reversible | L-Methionine Sulfoxide + Reduced thioredoxin <-> H2O + L-methionine + Oxidized thioredoxin | cytoplasm | 1.8.4.13, 1.8.4.14 | HPN6_RS06070 | -
METAT: Methionine Adenosyltransferase | ATP + H2O + L-methionine -> S-Adenosyl-L-methionine + phosphate + Diphosphate | cytoplasm | 2.5.1.6 | HPN6_RS06220 | -
AMTH3A3CPT: S-adenosyl-L-methionine:S-adenosyl-L-methionine 3-amino-3-carboxypropyltransferase | 3 S-Adenosyl-L-methionine <-> 3 5-Methylthioadenosine + 4 H+ + Nicotianamine | cytoplasm | - | WP_001994024.1 | -
CYSS3r: cysteine synthase (Thiosulfate) | O-Acetyl-L-serine + Reduced thioredoxin + thiosulfate(2-) <-> Acetate + L-cysteine + H+ + Sulfite + Oxidized thioredoxin | cytoplasm | 2.5.1.47 | WP_001994024.1 | -
CYSDS: Cysteine Desulfhydrase | L-cysteine + H2O -> Hydrogen sulfide + Ammonium + Pyruvate | cytoplasm | 4.4.1.1 | HPN6_RS04315 or WP_001242819.1 | -
CYSS: cysteine synthase | O-Acetyl-L-serine + Hydrogen sulfide -> Acetate + L-cysteine + H+ | cytoplasm | 2.5.1.47 | 102616.3.867_8.peg | -
HMR_6515: 3-Mercaptopyruvate:Cyanide Sulfurtransferase | 3-mercaptopyruvate + Sulfite -> Pyruvate + thiosulfate(2-) | cytoplasm | 2.8.1.2 | WP_000376964.1 or WP_001155642.1 or HPN6_RS06975 | -
RHCCE: S-ribosylhomocysteine cleavage enzyme | S-Ribosyl-L-homocysteine -> 4,5-dihydroxy-2,3-pentanedione + L-homocysteine | cytoplasm | 4.4.1.21 | HPN6_RS04320 or WP_000856666.1 | -
CYSTS: Cystathionine Beta-Synthase | L-homocysteine + L-serine -> L-cystathionine + H2O | cytoplasm | 4.2.1.22 | 102616.3.867_8.peg | -
CYSTGL: Cystathionine G-Lyase | L-cystathionine + H2O -> 2-Oxobutanoate + L-cysteine + Ammonium | cytoplasm | 4.4.1.1 | HPN6_RS04315 | -
SERATi: Serine acetyltransferase (EC 2.3.1.30) | Acetyl-CoA + L-serine -> O-Acetyl-L-serine + CoA | cytoplasm | 2.3.1.30 | 102616.3.613_1.peg | -
r0060: L-Serine Ammonia-Lyase Ec:4.3.1.17 | L-serine -> Ammonium + Pyruvate | cytoplasm | 4.3.1.17 | HPN6_RS06560 and HPN6_RS06560 | -